Reactions with no subsystem in Komagataella phaffii GS115 (part 65 of 115)
Subsystem of modelPP_Hemoglobin (edkerk/pcSecYeastSpecies), a genome-scale metabolic model of Komagataella phaffii GS115. It holds 18080 reactions and 849 genes.

13204. PAS chr3 0368 OG M1 M9 GPImisfoldII
   PAS_chr3_0368_OG_M1_M9_misf_G3 => PAS_chr3_0368_OG_M1_M9_misf_G4  (endoplasmic reticulum)

13205. PAS chr3 0368 OG M1 M9 sec Ubc6p Ubc7p Hrd1p Hrd3p Der1p complex
   PAS_chr3_0368_OG_M1_M9_misf_G4 => PAS_chr3_0368_OG_M1_M9_misf_G5  (endoplasmic reticulum)

13206. PAS chr3 0368 OG M1 M9 ERADM2 sec Ubc6p Ubc7p Doa10p complex
   PAS_chr3_0368_OG_M1_M9_misf_G4 => PAS_chr3_0368_OG_M1_M9_misf_G5  (endoplasmic reticulum)

13207. PAS chr3 0368 OG M1 M9 cycle accumulation
   PAS_chr3_0368_OG_M1_M9_misf => PAS_chr3_0368_OG_M1_M9_misf2  (endoplasmic reticulum)

13208. PAS chr3 0368 OG M1 M9 cycle accumulation sec acc kar2p complex
   300 ATP + 300 H2O + PAS_chr3_0368_OG_M1_M9_misf2 => 300 ADP + 300 Phosphate + 300 H+ + PAS_chr3_0368_OG_M1_M9_misfolding_acc  (endoplasmic reticulum)

13209. PAS_chr3_0369_Post_translation_PSTA_sec_RAC_complex
   PAS_chr3_0369_peptide => PAS_chr3_0369_translocate_1  (cytoplasm)

13210. PAS_chr3_0369_Post_translation_PSTA_sec_Ssa1_Ydj1_Snl1_complex
   H2O + ATP + PAS_chr3_0369_translocate_1 => H+ + Phosphate + ADP + PAS_chr3_0369_translocate_2  (cytoplasm)

13211. PAS_chr3_0369_Post_translation_PSTA_sec_SEC61SEC63C_complex
   PAS_chr3_0369_translocate_2 => PAS_chr3_0369_translocate_3  (cytoplasm)

13212. PAS_chr3_0371_Post_translation_PSTA_sec_RAC_complex
   PAS_chr3_0371_peptide => PAS_chr3_0371_translocate_1  (cytoplasm)

13213. PAS_chr3_0371_Post_translation_PSTA_sec_Ssa1_Ydj1_Snl1_complex
   H2O + ATP + PAS_chr3_0371_translocate_1 => H+ + Phosphate + ADP + PAS_chr3_0371_translocate_2  (cytoplasm)

13214. PAS_chr3_0371_Post_translation_PSTA_sec_SEC61SEC63C_complex
   PAS_chr3_0371_translocate_2 => PAS_chr3_0371_translocate_3  (cytoplasm)

13215. PAS_chr3_0371_ERNG_NG_OSTC_complex ER N-glycosylation
   (Glc)3(GlcNAc)2(Man)9(PP-Dol)1 + PAS_chr3_0371 => Dolichyl phosphate + PAS_chr3_0371_G3M9  (endoplasmic reticulum)

13216. PAS_chr3_0371_ERNG_FLI_NG_Cwh41p_complex ER Glycan trimming I
   H2O + PAS_chr3_0371_G3M9 => D-Glucose + PAS_chr3_0371_G2M9  (endoplasmic reticulum)

13217. PAS_chr3_0371_ERNG_FLII_NG_Rot2p_complex ER Glycan trimming II
   H2O + PAS_chr3_0371_G2M9 => D-Glucose + PAS_chr3_0371_G1M9  (endoplasmic reticulum)

13218. PAS_chr3_0371_ERNG_FLIII_NG_Rot2p_complex ER Glycan trimming III
   H2O + PAS_chr3_0371_G1M9 => D-Glucose + PAS_chr3_0371_M9  (endoplasmic reticulum)

13219. PAS_chr3_0371_ERNG_FLIV_NG_Mns1p_complex ER demanosylation I
   H2O + PAS_chr3_0371_M9 => D-Mannose + PAS_chr3_0371_M8  (endoplasmic reticulum)

13220. PAS_chr3_0371_M8_s_COPII_normal_ERGL1A_sec_Sec12p_Sar1p_Sec23p_Sec24p_Erv29p_Bet1p_Bos1p_complex Pre budding complex forming for soluble proteins
   H2O + GTP + PAS_chr3_0371_M8 => Phosphate + H+ + GDP + PAS_chr3_0371_M8_COP_coated  (endoplasmic reticulum)

13221. PAS_chr3_0371_M8_s_COPII_normal_ERGL1A_sec_Sec12p_Sar1p_Shl23p_Lst1p_Erv29p_Bet1p_Bos1p_complex Pre budding complex forming for soluble proteins
   H2O + GTP + PAS_chr3_0371_M8 => Phosphate + H+ + GDP + PAS_chr3_0371_M8_COP_coated  (endoplasmic reticulum)

13222. PAS chr3 0371 M9 ERAD misfold sec Kar2p complex
   10 ATP + 10 H2O + PAS_chr3_0371_M9 => 10 ADP + 10 Phosphate + 10 H+ + PAS_chr3_0371_M9_misf  (endoplasmic reticulum)

13223. PAS chr3 0371 M9 ERAD2B
   PAS_chr3_0371_M9_misf => PAS_chr3_0371_M9_misf_G1  (endoplasmic reticulum)

13224. PAS_chr3_0371_M9_ER demanosylation_s_ERAD3A_sec_Mns1p_complex
   H2O + PAS_chr3_0371_M9_misf_G1 => D-Mannose + PAS_chr3_0371_M9_misf_G2  (endoplasmic reticulum)

13225. PAS_chr3_0371_M9_ERNG_FL_NG_Htm1p_Pdi1P complex ER demanosylation
   H2O + PAS_chr3_0371_M9_misf_G2 => D-Mannose + PAS_chr3_0371_M9_misf_G3  (endoplasmic reticulum)

13226. PAS chr3 0371 M9 GPImisfoldII
   PAS_chr3_0371_M9_misf_G3 => PAS_chr3_0371_M9_misf_G4  (endoplasmic reticulum)

13227. PAS_chr3_0371_M9_Survaliancecplx formation of misfoled protein_Yos9p_Hrd3p_Hrd1p_Usa1p_Der1p
   PAS_chr3_0371_M9_misf_G4 => PAS_chr3_0371_M9_misf_G5  (endoplasmic reticulum)

13228. PAS chr3 0371 M9 cycle accumulation
   PAS_chr3_0371_M9_misf => PAS_chr3_0371_M9_misf2  (endoplasmic reticulum)

13229. PAS chr3 0371 M9 cycle accumulation sec acc kar2p complex
   100 ATP + 100 H2O + PAS_chr3_0371_M9_misf2 => 100 ADP + 100 Phosphate + 100 H+ + PAS_chr3_0371_M9_misfolding_acc  (endoplasmic reticulum)

13230. PAS_chr3_0376 folding into c
   PAS_chr3_0376_peptide => PAS_chr3_0376_folding  (cytoplasm)

13231. PAS_chr3_0376 Misfolding
   PAS_chr3_0376_folding => PAS_chr3_0376_misfolding  (cytoplasm)

13232. PAS_chr3_0376 Misfolding
   PAS_chr3_0376_misfolding => PAS_chr3_0376_subunit  (cytoplasm)

13233. r_PAS_chr3_0376_subunit_degradation
   848 H2O + 848 ATP + PAS_chr3_0376_subunit => 848 H+ + 848 Phosphate + 15 L-Glutamine + 66 L-Glutamate + 848 ADP + 12 L-Methionine + 37 L-Serine + 39 L-Alanine + 47 L-Aspartate + 41 Glycine + 17 L-Asparagine + 37 L-Arginine + 6 L-Tryptophan + 35 L-Phenylalanine + 55 L-Lysine + 16 L-Tyrosine + 37 L-Threonine + 10 L-Cysteine + 54 L-Leucine + 12 L-Histidine + 37 L-Valine + 30 L-Proline + 51 L-Isoleucine  (cytoplasm)

13234. PAS_chr3_0377 folding into c
   PAS_chr3_0377_peptide => PAS_chr3_0377_folding  (cytoplasm)

13235. PAS_chr3_0377 Misfolding
   PAS_chr3_0377_folding => PAS_chr3_0377_misfolding  (cytoplasm)

13236. PAS_chr3_0377 Misfolding
   PAS_chr3_0377_misfolding => PAS_chr3_0377_subunit  (cytoplasm)

13237. r_PAS_chr3_0377_subunit_degradation
   531 H2O + 531 ATP + PAS_chr3_0377_subunit => 531 H+ + 531 Phosphate + 15 L-Glutamine + 27 L-Glutamate + 531 ADP + 2 L-Methionine + 22 L-Serine + 35 L-Alanine + 25 L-Aspartate + 34 Glycine + 23 L-Asparagine + 22 L-Arginine + 7 L-Tryptophan + 14 L-Phenylalanine + 27 L-Lysine + 18 L-Tyrosine + 25 L-Threonine + 34 L-Leucine + 6 L-Histidine + 33 L-Valine + 16 L-Proline + 25 L-Isoleucine  (cytoplasm)

13238. PAS_chr3_0381 folding into c
   PAS_chr3_0381_peptide => PAS_chr3_0381_folding  (cytoplasm)

13239. PAS_chr3_0381 Misfolding
   PAS_chr3_0381_folding => PAS_chr3_0381_misfolding  (cytoplasm)

13240. PAS_chr3_0381 Misfolding
   PAS_chr3_0381_misfolding => PAS_chr3_0381_subunit  (cytoplasm)

13241. r_PAS_chr3_0381_subunit_degradation
   341 H2O + 341 ATP + PAS_chr3_0381_subunit => 341 H+ + 341 Phosphate + 13 L-Glutamine + 17 L-Glutamate + 341 ADP + 6 L-Methionine + 13 L-Serine + 20 L-Alanine + 18 L-Aspartate + 27 Glycine + 6 L-Asparagine + 13 L-Arginine + 3 L-Tryptophan + 11 L-Phenylalanine + 19 L-Lysine + 8 L-Tyrosine + 18 L-Threonine + 2 L-Cysteine + 24 L-Leucine + 6 L-Histidine + 13 L-Valine + 6 L-Proline + 21 L-Isoleucine  (cytoplasm)

13242. PAS_chr3_0386_Post_translation_PSTA_sec_RAC_complex
   PAS_chr3_0386_peptide => PAS_chr3_0386_translocate_1  (cytoplasm)

13243. PAS_chr3_0386_Post_translation_PSTA_sec_Ssa1_Ydj1_Snl1_complex
   H2O + ATP + PAS_chr3_0386_translocate_1 => H+ + Phosphate + ADP + PAS_chr3_0386_translocate_2  (cytoplasm)

13244. PAS_chr3_0386_Post_translation_PSTA_sec_SEC61SEC63C_complex
   PAS_chr3_0386_translocate_2 => PAS_chr3_0386_translocate_3  (cytoplasm)

13245. PAS_chr3_0388 folding into c
   PAS_chr3_0388_peptide => PAS_chr3_0388_folding  (cytoplasm)

13246. PAS_chr3_0388 Misfolding
   PAS_chr3_0388_folding => PAS_chr3_0388_misfolding  (cytoplasm)

13247. PAS_chr3_0388 Misfolding
   PAS_chr3_0388_misfolding => PAS_chr3_0388_subunit  (cytoplasm)

13248. r_PAS_chr3_0388_subunit_degradation
   483 H2O + 483 ATP + PAS_chr3_0388_subunit => 483 H+ + 483 Phosphate + 7 L-Glutamine + 28 L-Glutamate + 483 ADP + 5 L-Methionine + 16 L-Serine + 27 L-Alanine + 20 L-Aspartate + 25 Glycine + 21 L-Asparagine + 18 L-Arginine + 3 L-Tryptophan + 11 L-Phenylalanine + 22 L-Lysine + 13 L-Tyrosine + 31 L-Threonine + 10 L-Cysteine + 28 L-Leucine + 11 L-Histidine + 31 L-Valine + 24 L-Proline + 22 L-Isoleucine  (cytoplasm)

13249. PAS_chr3_0399 folding into c
   PAS_chr3_0399_peptide => PAS_chr3_0399_folding  (cytoplasm)

13250. PAS_chr3_0399 Misfolding
   PAS_chr3_0399_folding => PAS_chr3_0399_misfolding  (cytoplasm)

13251. PAS_chr3_0399 Misfolding
   PAS_chr3_0399_misfolding => PAS_chr3_0399_subunit  (cytoplasm)

13252. r_PAS_chr3_0399_subunit_degradation
   635 H2O + 635 ATP + PAS_chr3_0399_subunit => 635 H+ + 635 Phosphate + 22 L-Glutamine + 26 L-Glutamate + 635 ADP + 8 L-Methionine + 42 L-Serine + 27 L-Alanine + 39 L-Aspartate + 26 Glycine + 17 L-Asparagine + 19 L-Arginine + 3 L-Tryptophan + 19 L-Phenylalanine + 25 L-Lysine + 15 L-Tyrosine + 36 L-Threonine + 12 L-Cysteine + 51 L-Leucine + 15 L-Histidine + 26 L-Valine + 27 L-Proline + 35 L-Isoleucine  (cytoplasm)

13253. PAS_chr3_0403 folding into c
   PAS_chr3_0403_peptide => PAS_chr3_0403_folding  (cytoplasm)

13254. PAS_chr3_0403 Misfolding
   PAS_chr3_0403_folding => PAS_chr3_0403_misfolding  (cytoplasm)

13255. PAS_chr3_0403 Misfolding
   PAS_chr3_0403_misfolding => PAS_chr3_0403_subunit  (cytoplasm)

13256. r_PAS_chr3_0403_subunit_degradation
   873 H2O + 873 ATP + PAS_chr3_0403_subunit => 873 H+ + 873 Phosphate + 14 L-Glutamine + 48 L-Glutamate + 873 ADP + 10 L-Methionine + 44 L-Serine + 58 L-Alanine + 43 L-Aspartate + 60 Glycine + 18 L-Asparagine + 35 L-Arginine + 13 L-Tryptophan + 25 L-Phenylalanine + 38 L-Lysine + 26 L-Tyrosine + 35 L-Threonine + 7 L-Cysteine + 49 L-Leucine + 17 L-Histidine + 59 L-Valine + 34 L-Proline + 40 L-Isoleucine  (cytoplasm)

13257. PAS_chr3_0406 folding into c
   PAS_chr3_0406_peptide => PAS_chr3_0406_folding  (cytoplasm)

13258. PAS_chr3_0406 Misfolding
   PAS_chr3_0406_folding => PAS_chr3_0406_misfolding  (cytoplasm)

13259. PAS_chr3_0406 Misfolding
   PAS_chr3_0406_misfolding => PAS_chr3_0406_subunit  (cytoplasm)

13260. r_PAS_chr3_0406_subunit_degradation
   447 H2O + 447 ATP + PAS_chr3_0406_subunit => 447 H+ + 447 Phosphate + 9 L-Glutamine + 25 L-Glutamate + 447 ADP + 10 L-Methionine + 26 L-Serine + 19 L-Alanine + 19 L-Aspartate + 36 Glycine + 14 L-Asparagine + 18 L-Arginine + 5 L-Tryptophan + 19 L-Phenylalanine + 18 L-Lysine + 15 L-Tyrosine + 19 L-Threonine + 3 L-Cysteine + 24 L-Leucine + 7 L-Histidine + 22 L-Valine + 16 L-Proline + 21 L-Isoleucine  (cytoplasm)

13261. PAS_chr3_0409_Post_translation_PSTA_sec_RAC_complex
   PAS_chr3_0409_peptide => PAS_chr3_0409_translocate_1  (cytoplasm)

13262. PAS_chr3_0409_Post_translation_PSTA_sec_Ssa1_Ydj1_Snl1_complex
   H2O + ATP + PAS_chr3_0409_translocate_1 => H+ + Phosphate + ADP + PAS_chr3_0409_translocate_2  (cytoplasm)

13263. PAS_chr3_0409_Post_translation_PSTA_sec_SEC61SEC63C_complex
   PAS_chr3_0409_translocate_2 => PAS_chr3_0409_translocate_3  (cytoplasm)

13264. PAS_chr3_0409_OG_EROG_Pmt2p_Pmt5p_Pmt1p_Pmt6p_Pmt4p_complex ER O-glycosylation
   2 Dolichyl phosphate D-mannose + PAS_chr3_0409 => 2 Dolichyl phosphate + PAS_chr3_0409_OG_M1  (endoplasmic reticulum)

13265. PAS chr3 0409 OG M1 ERAD misfold sec Kar2p complex
   22 ATP + 22 H2O + PAS_chr3_0409_OG_M1 => 22 ADP + 22 Phosphate + 22 H+ + PAS_chr3_0409_OG_M1_misf  (endoplasmic reticulum)

13266. PAS chr3 0409 OG M1 ERAD2B
   PAS_chr3_0409_OG_M1_misf => PAS_chr3_0409_OG_M1_misf_G1  (endoplasmic reticulum)

13267. PAS_chr3_0409_OG_M1_ER no real function3
   PAS_chr3_0409_OG_M1_misf_G1 => PAS_chr3_0409_OG_M1_misf_G2  (endoplasmic reticulum)

13268. PAS_chr3_0409_OG_M1_ER no real function4
   PAS_chr3_0409_OG_M1_misf_G2 => PAS_chr3_0409_OG_M1_misf_G3  (endoplasmic reticulum)

13269. PAS chr3 0409 OG M1 GPImisfoldII
   PAS_chr3_0409_OG_M1_misf_G3 => PAS_chr3_0409_OG_M1_misf_G4  (endoplasmic reticulum)

13270. PAS_chr3_0409_OG_M1_Survaliancecplx formation of misfoled protein_Yos9p_Hrd3p_Hrd1p_Usa1p_Der1p
   PAS_chr3_0409_OG_M1_misf_G4 => PAS_chr3_0409_OG_M1_misf_G5  (endoplasmic reticulum)

13271. PAS chr3 0409 OG M1 cycle accumulation
   PAS_chr3_0409_OG_M1_misf => PAS_chr3_0409_OG_M1_misf2  (endoplasmic reticulum)

13272. PAS chr3 0409 OG M1 cycle accumulation sec acc kar2p complex
   220 ATP + 220 H2O + PAS_chr3_0409_OG_M1_misf2 => 220 ADP + 220 Phosphate + 220 H+ + PAS_chr3_0409_OG_M1_misfolding_acc  (endoplasmic reticulum)

13273. PAS_chr3_0409_OG_M1_COPII_TransM_ERGL1B_sec_Sec12p_Sar1p_Sec23p_Sec24p_Bet1p_Bos1p_complex Pre budding complex forming for soluble proteins
   H2O + GTP + PAS_chr3_0409_OG_M1 => Phosphate + H+ + GDP + PAS_chr3_0409_OG_M1_COP_coated  (endoplasmic reticulum)

13274. PAS_chr3_0409_OG_M1_COPII_TransM_ERGL1B_sec_Sec12p_Sar1p_Shl23p_Lst1p_Bet1p_Bos1p_complex Pre budding complex forming for soluble proteins
   H2O + GTP + PAS_chr3_0409_OG_M1 => Phosphate + H+ + GDP + PAS_chr3_0409_OG_M1_COP_coated  (endoplasmic reticulum)

13275. PAS_chr3_0410 folding into c
   PAS_chr3_0410_peptide => PAS_chr3_0410_folding  (cytoplasm)

13276. PAS_chr3_0410 Misfolding
   PAS_chr3_0410_folding => PAS_chr3_0410_misfolding  (cytoplasm)

13277. PAS_chr3_0410 Misfolding
   PAS_chr3_0410_misfolding => PAS_chr3_0410_subunit  (cytoplasm)

13278. r_PAS_chr3_0410_subunit_degradation
   564 H2O + 564 ATP + PAS_chr3_0410_subunit => 564 H+ + 564 Phosphate + 12 L-Glutamine + 29 L-Glutamate + 564 ADP + 7 L-Methionine + 29 L-Serine + 40 L-Alanine + 23 L-Aspartate + 36 Glycine + 16 L-Asparagine + 16 L-Arginine + 3 L-Tryptophan + 11 L-Phenylalanine + 26 L-Lysine + 15 L-Tyrosine + 16 L-Threonine + 7 L-Cysteine + 41 L-Leucine + 16 L-Histidine + 34 L-Valine + 25 L-Proline + 33 L-Isoleucine  (cytoplasm)

13279. PAS_chr3_0417 folding into c
   PAS_chr3_0417_peptide => PAS_chr3_0417_folding  (cytoplasm)

13280. PAS_chr3_0417 Misfolding
   PAS_chr3_0417_folding => PAS_chr3_0417_misfolding  (cytoplasm)

13281. PAS_chr3_0417 Misfolding
   PAS_chr3_0417_misfolding => PAS_chr3_0417_subunit  (cytoplasm)

13282. r_PAS_chr3_0417_subunit_degradation
   605 H2O + 605 ATP + PAS_chr3_0417_subunit => 605 H+ + 605 Phosphate + 10 L-Glutamine + 28 L-Glutamate + 605 ADP + 9 L-Methionine + 42 L-Serine + 37 L-Alanine + 29 L-Aspartate + 25 Glycine + 27 L-Asparagine + 18 L-Arginine + 3 L-Tryptophan + 24 L-Phenylalanine + 27 L-Lysine + 18 L-Tyrosine + 32 L-Threonine + 14 L-Cysteine + 47 L-Leucine + 8 L-Histidine + 27 L-Valine + 17 L-Proline + 25 L-Isoleucine  (cytoplasm)

13283. PAS_chr3_0425_Post_translation_PSTA_sec_RAC_complex
   PAS_chr3_0425_peptide => PAS_chr3_0425_translocate_1  (cytoplasm)

13284. PAS_chr3_0425_Post_translation_PSTA_sec_Ssa1_Ydj1_Snl1_complex
   H2O + ATP + PAS_chr3_0425_translocate_1 => H+ + Phosphate + ADP + PAS_chr3_0425_translocate_2  (cytoplasm)

13285. PAS_chr3_0425_Post_translation_PSTA_sec_SEC61SEC63C_complex
   PAS_chr3_0425_translocate_2 => PAS_chr3_0425_translocate_3  (cytoplasm)

13286. PAS_chr3_0425_ERNG_NG_OSTC_complex ER N-glycosylation
   3 (Glc)3(GlcNAc)2(Man)9(PP-Dol)1 + PAS_chr3_0425 => 3 Dolichyl phosphate + PAS_chr3_0425_G3M9  (endoplasmic reticulum)

13287. PAS_chr3_0425_ERNG_FLI_NG_Cwh41p_complex ER Glycan trimming I
   3 H2O + PAS_chr3_0425_G3M9 => 3 D-Glucose + PAS_chr3_0425_G2M9  (endoplasmic reticulum)

13288. PAS_chr3_0425_ERNG_FLII_NG_Rot2p_complex ER Glycan trimming II
   3 H2O + PAS_chr3_0425_G2M9 => 3 D-Glucose + PAS_chr3_0425_G1M9  (endoplasmic reticulum)

13289. PAS_chr3_0425_ERNG_FLIII_NG_Rot2p_complex ER Glycan trimming III
   3 H2O + PAS_chr3_0425_G1M9 => 3 D-Glucose + PAS_chr3_0425_M9  (endoplasmic reticulum)

13290. PAS_chr3_0425_ERNG_FLIV_NG_Mns1p_complex ER demanosylation I
   3 H2O + PAS_chr3_0425_M9 => 3 D-Mannose + PAS_chr3_0425_M8  (endoplasmic reticulum)

13291. PAS_chr3_0425_M8_COPII_TransM_ERGL1B_sec_Sec12p_Sar1p_Sec23p_Sec24p_Bet1p_Bos1p_complex Pre budding complex forming for soluble proteins
   H2O + GTP + PAS_chr3_0425_M8 => Phosphate + H+ + GDP + PAS_chr3_0425_M8_COP_coated  (endoplasmic reticulum)

13292. PAS_chr3_0425_M8_COPII_TransM_ERGL1B_sec_Sec12p_Sar1p_Shl23p_Lst1p_Bet1p_Bos1p_complex Pre budding complex forming for soluble proteins
   H2O + GTP + PAS_chr3_0425_M8 => Phosphate + H+ + GDP + PAS_chr3_0425_M8_COP_coated  (endoplasmic reticulum)

13293. PAS chr3 0425 M9 ERAD misfold sec Kar2p complex
   9 ATP + 9 H2O + PAS_chr3_0425_M9 => 9 ADP + 9 Phosphate + 9 H+ + PAS_chr3_0425_M9_misf  (endoplasmic reticulum)

13294. PAS chr3 0425 M9 ERAD2B
   PAS_chr3_0425_M9_misf => PAS_chr3_0425_M9_misf_G1  (endoplasmic reticulum)

13295. PAS_chr3_0425_M9_ER demanosylation_s_ERAD3A_sec_Mns1p_complex
   3 H2O + PAS_chr3_0425_M9_misf_G1 => 3 D-Mannose + PAS_chr3_0425_M9_misf_G2  (endoplasmic reticulum)

13296. PAS_chr3_0425_M9_ERNG_FL_NG_Htm1p_Pdi1P complex ER demanosylation
   3 H2O + PAS_chr3_0425_M9_misf_G2 => 3 D-Mannose + PAS_chr3_0425_M9_misf_G3  (endoplasmic reticulum)

13297. PAS chr3 0425 M9 GPImisfoldII
   PAS_chr3_0425_M9_misf_G3 => PAS_chr3_0425_M9_misf_G4  (endoplasmic reticulum)

13298. PAS chr3 0425 M9 sec Ubc6p Ubc7p Hrd1p Hrd3p Der1p complex
   PAS_chr3_0425_M9_misf_G4 => PAS_chr3_0425_M9_misf_G5  (endoplasmic reticulum)

13299. PAS chr3 0425 M9 ERADM2 sec Ubc6p Ubc7p Doa10p complex
   PAS_chr3_0425_M9_misf_G4 => PAS_chr3_0425_M9_misf_G5  (endoplasmic reticulum)

13300. PAS chr3 0425 M9 cycle accumulation
   PAS_chr3_0425_M9_misf => PAS_chr3_0425_M9_misf2  (endoplasmic reticulum)

13301. PAS chr3 0425 M9 cycle accumulation sec acc kar2p complex
   90 ATP + 90 H2O + PAS_chr3_0425_M9_misf2 => 90 ADP + 90 Phosphate + 90 H+ + PAS_chr3_0425_M9_misfolding_acc  (endoplasmic reticulum)

13302. PAS_chr3_0428_Post_translation_PSTA_sec_RAC_complex
   PAS_chr3_0428_peptide => PAS_chr3_0428_translocate_1  (cytoplasm)

13303. PAS_chr3_0428_Post_translation_PSTA_sec_Ssa1_Ydj1_Snl1_complex
   H2O + ATP + PAS_chr3_0428_translocate_1 => H+ + Phosphate + ADP + PAS_chr3_0428_translocate_2  (cytoplasm)

13304. PAS_chr3_0428_Post_translation_PSTA_sec_SEC61SEC63C_complex
   PAS_chr3_0428_translocate_2 => PAS_chr3_0428_translocate_3  (cytoplasm)

13305. PAS_chr3_0440_Post_translation_PSTA_sec_RAC_complex
   PAS_chr3_0440_peptide => PAS_chr3_0440_translocate_1  (cytoplasm)

13306. PAS_chr3_0440_Post_translation_PSTA_sec_Ssa1_Ydj1_Snl1_complex
   H2O + ATP + PAS_chr3_0440_translocate_1 => H+ + Phosphate + ADP + PAS_chr3_0440_translocate_2  (cytoplasm)

13307. PAS_chr3_0440_Post_translation_PSTA_sec_SEC61SEC63C_complex
   PAS_chr3_0440_translocate_2 => PAS_chr3_0440_translocate_3  (cytoplasm)

13308. PAS_chr3_0440_ERNG_NG_OSTC_complex ER N-glycosylation
   2 (Glc)3(GlcNAc)2(Man)9(PP-Dol)1 + PAS_chr3_0440 => 2 Dolichyl phosphate + PAS_chr3_0440_G3M9  (endoplasmic reticulum)

13309. PAS_chr3_0440_ERNG_FLI_NG_Cwh41p_complex ER Glycan trimming I
   2 H2O + PAS_chr3_0440_G3M9 => 2 D-Glucose + PAS_chr3_0440_G2M9  (endoplasmic reticulum)

13310. PAS_chr3_0440_ERNG_FLII_NG_Rot2p_complex ER Glycan trimming II
   2 H2O + PAS_chr3_0440_G2M9 => 2 D-Glucose + PAS_chr3_0440_G1M9  (endoplasmic reticulum)

13311. PAS_chr3_0440_ERNG_FLIII_NG_Rot2p_complex ER Glycan trimming III
   2 H2O + PAS_chr3_0440_G1M9 => 2 D-Glucose + PAS_chr3_0440_M9  (endoplasmic reticulum)

13312. PAS_chr3_0440_ERNG_FLIV_NG_Mns1p_complex ER demanosylation I
   2 H2O + PAS_chr3_0440_M9 => 2 D-Mannose + PAS_chr3_0440_M8  (endoplasmic reticulum)

13313. PAS_chr3_0440_M8_COPII_TransM_ERGL1B_sec_Sec12p_Sar1p_Sec23p_Sec24p_Bet1p_Bos1p_complex Pre budding complex forming for soluble proteins
   H2O + GTP + PAS_chr3_0440_M8 => Phosphate + H+ + GDP + PAS_chr3_0440_M8_COP_coated  (endoplasmic reticulum)

13314. PAS_chr3_0440_M8_COPII_TransM_ERGL1B_sec_Sec12p_Sar1p_Shl23p_Lst1p_Bet1p_Bos1p_complex Pre budding complex forming for soluble proteins
   H2O + GTP + PAS_chr3_0440_M8 => Phosphate + H+ + GDP + PAS_chr3_0440_M8_COP_coated  (endoplasmic reticulum)

13315. PAS chr3 0440 M9 ERAD misfold sec Kar2p complex
   14 ATP + 14 H2O + PAS_chr3_0440_M9 => 14 ADP + 14 Phosphate + 14 H+ + PAS_chr3_0440_M9_misf  (endoplasmic reticulum)

13316. PAS chr3 0440 M9 ERAD2B
   PAS_chr3_0440_M9_misf => PAS_chr3_0440_M9_misf_G1  (endoplasmic reticulum)

13317. PAS_chr3_0440_M9_ER demanosylation_s_ERAD3A_sec_Mns1p_complex
   2 H2O + PAS_chr3_0440_M9_misf_G1 => 2 D-Mannose + PAS_chr3_0440_M9_misf_G2  (endoplasmic reticulum)

13318. PAS_chr3_0440_M9_ERNG_FL_NG_Htm1p_Pdi1P complex ER demanosylation
   2 H2O + PAS_chr3_0440_M9_misf_G2 => 2 D-Mannose + PAS_chr3_0440_M9_misf_G3  (endoplasmic reticulum)

13319. PAS chr3 0440 M9 GPImisfoldII
   PAS_chr3_0440_M9_misf_G3 => PAS_chr3_0440_M9_misf_G4  (endoplasmic reticulum)

13320. PAS_chr3_0440_M9_Survaliancecplx formation of misfoled protein_Yos9p_Hrd3p_Hrd1p_Usa1p_Der1p
   PAS_chr3_0440_M9_misf_G4 => PAS_chr3_0440_M9_misf_G5  (endoplasmic reticulum)

13321. PAS chr3 0440 M9 cycle accumulation
   PAS_chr3_0440_M9_misf => PAS_chr3_0440_M9_misf2  (endoplasmic reticulum)

13322. PAS chr3 0440 M9 cycle accumulation sec acc kar2p complex
   140 ATP + 140 H2O + PAS_chr3_0440_M9_misf2 => 140 ADP + 140 Phosphate + 140 H+ + PAS_chr3_0440_M9_misfolding_acc  (endoplasmic reticulum)

13323. PAS_chr3_0446 folding into c
   PAS_chr3_0446_peptide => PAS_chr3_0446_folding  (cytoplasm)

13324. PAS_chr3_0446 Misfolding
   PAS_chr3_0446_folding => PAS_chr3_0446_misfolding  (cytoplasm)

13325. PAS_chr3_0446 Misfolding
   PAS_chr3_0446_misfolding => PAS_chr3_0446_subunit  (cytoplasm)

13326. r_PAS_chr3_0446_subunit_degradation
   460 H2O + 460 ATP + PAS_chr3_0446_subunit => 460 H+ + 460 Phosphate + 11 L-Glutamine + 21 L-Glutamate + 460 ADP + 3 L-Methionine + 24 L-Serine + 31 L-Alanine + 26 L-Aspartate + 14 Glycine + 19 L-Asparagine + 10 L-Arginine + 3 L-Tryptophan + 13 L-Phenylalanine + 33 L-Lysine + 9 L-Tyrosine + 21 L-Threonine + L-Cysteine + 35 L-Leucine + 7 L-Histidine + 36 L-Valine + 18 L-Proline + 20 L-Isoleucine  (cytoplasm)

13327. PAS_chr3_0447 folding into c
   PAS_chr3_0447_peptide => PAS_chr3_0447_folding  (cytoplasm)

13328. PAS_chr3_0447 Misfolding
   PAS_chr3_0447_folding => PAS_chr3_0447_misfolding  (cytoplasm)

13329. PAS_chr3_0447 Misfolding
   PAS_chr3_0447_misfolding => PAS_chr3_0447_subunit  (cytoplasm)

13330. r_PAS_chr3_0447_subunit_degradation
   460 H2O + 460 ATP + PAS_chr3_0447_subunit => 460 H+ + 460 Phosphate + 10 L-Glutamine + 23 L-Glutamate + 460 ADP + 3 L-Methionine + 26 L-Serine + 29 L-Alanine + 26 L-Aspartate + 12 Glycine + 19 L-Asparagine + 13 L-Arginine + 3 L-Tryptophan + 17 L-Phenylalanine + 31 L-Lysine + 9 L-Tyrosine + 19 L-Threonine + 37 L-Leucine + 6 L-Histidine + 34 L-Valine + 19 L-Proline + 19 L-Isoleucine  (cytoplasm)

13331. PAS_chr3_0448 folding into c
   PAS_chr3_0448_peptide => PAS_chr3_0448_folding  (cytoplasm)

13332. PAS_chr3_0448 Misfolding
   PAS_chr3_0448_folding => PAS_chr3_0448_misfolding  (cytoplasm)

13333. PAS_chr3_0448 Misfolding
   PAS_chr3_0448_misfolding => PAS_chr3_0448_subunit  (cytoplasm)

13334. r_PAS_chr3_0448_subunit_degradation
   460 H2O + 460 ATP + PAS_chr3_0448_subunit => 460 H+ + 460 Phosphate + 11 L-Glutamine + 20 L-Glutamate + 460 ADP + 4 L-Methionine + 22 L-Serine + 29 L-Alanine + 28 L-Aspartate + 15 Glycine + 19 L-Asparagine + 13 L-Arginine + 3 L-Tryptophan + 16 L-Phenylalanine + 30 L-Lysine + 8 L-Tyrosine + 22 L-Threonine + L-Cysteine + 37 L-Leucine + 6 L-Histidine + 37 L-Valine + 19 L-Proline + 15 L-Isoleucine  (cytoplasm)

13335. PAS_chr3_0449 folding into c
   PAS_chr3_0449_peptide => PAS_chr3_0449_folding  (cytoplasm)

13336. PAS_chr3_0449 Misfolding
   PAS_chr3_0449_folding => PAS_chr3_0449_misfolding  (cytoplasm)

13337. PAS_chr3_0449 Misfolding
   PAS_chr3_0449_misfolding => PAS_chr3_0449_subunit  (cytoplasm)

13338. r_PAS_chr3_0449_subunit_degradation
   460 H2O + 460 ATP + PAS_chr3_0449_subunit => 460 H+ + 460 Phosphate + 11 L-Glutamine + 22 L-Glutamate + 460 ADP + 2 L-Methionine + 28 L-Serine + 28 L-Alanine + 25 L-Aspartate + 15 Glycine + 20 L-Asparagine + 11 L-Arginine + 3 L-Tryptophan + 16 L-Phenylalanine + 32 L-Lysine + 9 L-Tyrosine + 20 L-Threonine + 34 L-Leucine + 7 L-Histidine + 36 L-Valine + 17 L-Proline + 19 L-Isoleucine  (cytoplasm)

13339. PAS_chr3_0454_Post_translation_PSTA_sec_RAC_complex
   PAS_chr3_0454_peptide => PAS_chr3_0454_translocate_1  (cytoplasm)

13340. PAS_chr3_0454_Post_translation_PSTA_sec_Ssa1_Ydj1_Snl1_complex
   H2O + ATP + PAS_chr3_0454_translocate_1 => H+ + Phosphate + ADP + PAS_chr3_0454_translocate_2  (cytoplasm)

13341. PAS_chr3_0454_Post_translation_PSTA_sec_SEC61SEC63C_complex
   PAS_chr3_0454_translocate_2 => PAS_chr3_0454_translocate_3  (cytoplasm)

13342. PAS_chr3_0454_OG_EROG_Pmt2p_Pmt5p_Pmt1p_Pmt6p_Pmt4p_complex ER O-glycosylation
   Dolichyl phosphate D-mannose + PAS_chr3_0454 => Dolichyl phosphate + PAS_chr3_0454_OG_M1  (endoplasmic reticulum)

13343. PAS_chr3_0454_OG_M1_ERNG_NG_OSTC_complex ER N-glycosylation
   2 (Glc)3(GlcNAc)2(Man)9(PP-Dol)1 + PAS_chr3_0454_OG_M1 => 2 Dolichyl phosphate + PAS_chr3_0454_OG_M1_G3M9  (endoplasmic reticulum)

13344. PAS_chr3_0454_OG_M1_ERNG_FLI_NG_Cwh41p_complex ER Glycan trimming I
   2 H2O + PAS_chr3_0454_OG_M1_G3M9 => 2 D-Glucose + PAS_chr3_0454_OG_M1_G2M9  (endoplasmic reticulum)

13345. PAS_chr3_0454_OG_M1_ERNG_FLII_NG_Rot2p_complex ER Glycan trimming II
   2 H2O + PAS_chr3_0454_OG_M1_G2M9 => 2 D-Glucose + PAS_chr3_0454_OG_M1_G1M9  (endoplasmic reticulum)

13346. PAS_chr3_0454_OG_M1_ERNG_FLIII_NG_Rot2p_complex ER Glycan trimming III
   2 H2O + PAS_chr3_0454_OG_M1_G1M9 => 2 D-Glucose + PAS_chr3_0454_OG_M1_M9  (endoplasmic reticulum)

13347. PAS_chr3_0454_OG_M1_ERNG_FLIV_NG_Mns1p_complex ER demanosylation I
   2 H2O + PAS_chr3_0454_OG_M1_M9 => 2 D-Mannose + PAS_chr3_0454_OG_M1_M8  (endoplasmic reticulum)

13348. PAS_chr3_0454_OG_M1_M8_COPII_TransM_ERGL1B_sec_Sec12p_Sar1p_Sec23p_Sec24p_Bet1p_Bos1p_complex Pre budding complex forming for soluble proteins
   H2O + GTP + PAS_chr3_0454_OG_M1_M8 => Phosphate + H+ + GDP + PAS_chr3_0454_OG_M1_M8_COP_coated  (endoplasmic reticulum)

13349. PAS_chr3_0454_OG_M1_M8_COPII_TransM_ERGL1B_sec_Sec12p_Sar1p_Shl23p_Lst1p_Bet1p_Bos1p_complex Pre budding complex forming for soluble proteins
   H2O + GTP + PAS_chr3_0454_OG_M1_M8 => Phosphate + H+ + GDP + PAS_chr3_0454_OG_M1_M8_COP_coated  (endoplasmic reticulum)

13350. PAS chr3 0454 OG M1 M9 ERAD misfold sec Kar2p complex
   7 ATP + 7 H2O + PAS_chr3_0454_OG_M1_M9 => 7 ADP + 7 Phosphate + 7 H+ + PAS_chr3_0454_OG_M1_M9_misf  (endoplasmic reticulum)

13351. PAS chr3 0454 OG M1 M9 ERAD2B
   PAS_chr3_0454_OG_M1_M9_misf => PAS_chr3_0454_OG_M1_M9_misf_G1  (endoplasmic reticulum)

13352. PAS_chr3_0454_OG_M1_M9_ER demanosylation_s_ERAD3A_sec_Mns1p_complex
   2 H2O + PAS_chr3_0454_OG_M1_M9_misf_G1 => 2 D-Mannose + PAS_chr3_0454_OG_M1_M9_misf_G2  (endoplasmic reticulum)

13353. PAS_chr3_0454_OG_M1_M9_ERNG_FL_NG_Htm1p_Pdi1P complex ER demanosylation
   2 H2O + PAS_chr3_0454_OG_M1_M9_misf_G2 => 2 D-Mannose + PAS_chr3_0454_OG_M1_M9_misf_G3  (endoplasmic reticulum)

13354. PAS chr3 0454 OG M1 M9 GPImisfoldII
   PAS_chr3_0454_OG_M1_M9_misf_G3 => PAS_chr3_0454_OG_M1_M9_misf_G4  (endoplasmic reticulum)

13355. PAS chr3 0454 OG M1 M9 sec Ubc6p Ubc7p Hrd1p Hrd3p Der1p complex
   PAS_chr3_0454_OG_M1_M9_misf_G4 => PAS_chr3_0454_OG_M1_M9_misf_G5  (endoplasmic reticulum)

13356. PAS chr3 0454 OG M1 M9 ERADM2 sec Ubc6p Ubc7p Doa10p complex
   PAS_chr3_0454_OG_M1_M9_misf_G4 => PAS_chr3_0454_OG_M1_M9_misf_G5  (endoplasmic reticulum)

13357. PAS chr3 0454 OG M1 M9 cycle accumulation
   PAS_chr3_0454_OG_M1_M9_misf => PAS_chr3_0454_OG_M1_M9_misf2  (endoplasmic reticulum)

13358. PAS chr3 0454 OG M1 M9 cycle accumulation sec acc kar2p complex
   70 ATP + 70 H2O + PAS_chr3_0454_OG_M1_M9_misf2 => 70 ADP + 70 Phosphate + 70 H+ + PAS_chr3_0454_OG_M1_M9_misfolding_acc  (endoplasmic reticulum)

13359. PAS_chr3_0456 folding into c
   PAS_chr3_0456_peptide => PAS_chr3_0456_folding  (cytoplasm)

13360. PAS_chr3_0456 Misfolding
   PAS_chr3_0456_folding => PAS_chr3_0456_misfolding  (cytoplasm)

13361. PAS_chr3_0456 Misfolding
   PAS_chr3_0456_misfolding => PAS_chr3_0456_subunit  (cytoplasm)

13362. r_PAS_chr3_0456_subunit_degradation
   728 H2O + 728 ATP + PAS_chr3_0456_subunit => 728 H+ + 728 Phosphate + 23 L-Glutamine + 37 L-Glutamate + 728 ADP + 9 L-Methionine + 38 L-Serine + 55 L-Alanine + 27 L-Aspartate + 38 Glycine + 33 L-Asparagine + 13 L-Arginine + 8 L-Tryptophan + 40 L-Phenylalanine + 38 L-Lysine + 13 L-Tyrosine + 39 L-Threonine + 48 L-Leucine + 19 L-Histidine + 38 L-Valine + 19 L-Proline + 26 L-Isoleucine  (cytoplasm)

13363. PAS_chr3_0467_Post_translation_PSTA_sec_RAC_complex
   PAS_chr3_0467_peptide => PAS_chr3_0467_translocate_1  (cytoplasm)

13364. PAS_chr3_0467_Post_translation_PSTA_sec_Ssa1_Ydj1_Snl1_complex
   H2O + ATP + PAS_chr3_0467_translocate_1 => H+ + Phosphate + ADP + PAS_chr3_0467_translocate_2  (cytoplasm)

13365. PAS_chr3_0467_Post_translation_PSTA_sec_SEC61SEC63C_complex
   PAS_chr3_0467_translocate_2 => PAS_chr3_0467_translocate_3  (cytoplasm)

13366. PAS_chr3_0471 folding into c
   PAS_chr3_0471_peptide => PAS_chr3_0471_folding  (cytoplasm)

13367. PAS_chr3_0471 Misfolding
   PAS_chr3_0471_folding => PAS_chr3_0471_misfolding  (cytoplasm)

13368. PAS_chr3_0471 Misfolding
   PAS_chr3_0471_misfolding => PAS_chr3_0471_subunit  (cytoplasm)

13369. r_PAS_chr3_0471_subunit_degradation
   462 H2O + 462 ATP + PAS_chr3_0471_subunit => 462 H+ + 462 Phosphate + 11 L-Glutamine + 29 L-Glutamate + 462 ADP + 6 L-Methionine + 27 L-Serine + 24 L-Alanine + 20 L-Aspartate + 30 Glycine + 11 L-Asparagine + 19 L-Arginine + 2 L-Tryptophan + 12 L-Phenylalanine + 23 L-Lysine + 4 L-Tyrosine + 11 L-Threonine + 10 L-Cysteine + 33 L-Leucine + 5 L-Histidine + 33 L-Valine + 20 L-Proline + 27 L-Isoleucine  (cytoplasm)

13370. PAS_chr3_0489_Post_translation_PSTA_sec_RAC_complex
   PAS_chr3_0489_peptide => PAS_chr3_0489_translocate_1  (cytoplasm)

13371. PAS_chr3_0489_Post_translation_PSTA_sec_Ssa1_Ydj1_Snl1_complex
   H2O + ATP + PAS_chr3_0489_translocate_1 => H+ + Phosphate + ADP + PAS_chr3_0489_translocate_2  (cytoplasm)

13372. PAS_chr3_0489_Post_translation_PSTA_sec_SEC61SEC63C_complex
   PAS_chr3_0489_translocate_2 => PAS_chr3_0489_translocate_3  (cytoplasm)

13373. PAS_chr3_0506 folding into c
   PAS_chr3_0506_peptide => PAS_chr3_0506_folding  (cytoplasm)

13374. PAS_chr3_0506 Misfolding
   PAS_chr3_0506_folding => PAS_chr3_0506_misfolding  (cytoplasm)

13375. PAS_chr3_0506 Misfolding
   PAS_chr3_0506_misfolding => PAS_chr3_0506_subunit  (cytoplasm)

13376. r_PAS_chr3_0506_subunit_degradation
   2008 H2O + 2008 ATP + PAS_chr3_0506_subunit => 2008 H+ + 2008 Phosphate + 37 L-Glutamine + 93 L-Glutamate + 2008 ADP + 30 L-Methionine + 119 L-Serine + 107 L-Alanine + 92 L-Aspartate + 114 Glycine + 67 L-Asparagine + 61 L-Arginine + 13 L-Tryptophan + 62 L-Phenylalanine + 111 L-Lysine + 44 L-Tyrosine + 100 L-Threonine + 17 L-Cysteine + 146 L-Leucine + 39 L-Histidine + 123 L-Valine + 61 L-Proline + 110 L-Isoleucine  (cytoplasm)

13377. PAS_chr3_0507_Post_translation_PSTA_sec_RAC_complex
   PAS_chr3_0507_peptide => PAS_chr3_0507_translocate_1  (cytoplasm)

13378. PAS_chr3_0507_Post_translation_PSTA_sec_Ssa1_Ydj1_Snl1_complex
   H2O + ATP + PAS_chr3_0507_translocate_1 => H+ + Phosphate + ADP + PAS_chr3_0507_translocate_2  (cytoplasm)

13379. PAS_chr3_0507_Post_translation_PSTA_sec_SEC61SEC63C_complex
   PAS_chr3_0507_translocate_2 => PAS_chr3_0507_translocate_3  (cytoplasm)

13380. PAS_chr3_0507_ERNG_NG_OSTC_complex ER N-glycosylation
   (Glc)3(GlcNAc)2(Man)9(PP-Dol)1 + PAS_chr3_0507 => Dolichyl phosphate + PAS_chr3_0507_G3M9  (endoplasmic reticulum)

13381. PAS_chr3_0507_ERNG_FLI_NG_Cwh41p_complex ER Glycan trimming I
   H2O + PAS_chr3_0507_G3M9 => D-Glucose + PAS_chr3_0507_G2M9  (endoplasmic reticulum)

13382. PAS_chr3_0507_ERNG_FLII_NG_Rot2p_complex ER Glycan trimming II
   H2O + PAS_chr3_0507_G2M9 => D-Glucose + PAS_chr3_0507_G1M9  (endoplasmic reticulum)

13383. PAS_chr3_0507_ERNG_FLIII_NG_Rot2p_complex ER Glycan trimming III
   H2O + PAS_chr3_0507_G1M9 => D-Glucose + PAS_chr3_0507_M9  (endoplasmic reticulum)

13384. PAS_chr3_0507_ERNG_FLIV_NG_Mns1p_complex ER demanosylation I
   H2O + PAS_chr3_0507_M9 => D-Mannose + PAS_chr3_0507_M8  (endoplasmic reticulum)

13385. PAS_chr3_0507_M8_s_COPII_normal_ERGL1A_sec_Sec12p_Sar1p_Sec23p_Sec24p_Erv29p_Bet1p_Bos1p_complex Pre budding complex forming for soluble proteins
   H2O + GTP + PAS_chr3_0507_M8 => Phosphate + H+ + GDP + PAS_chr3_0507_M8_COP_coated  (endoplasmic reticulum)

13386. PAS_chr3_0507_M8_s_COPII_normal_ERGL1A_sec_Sec12p_Sar1p_Shl23p_Lst1p_Erv29p_Bet1p_Bos1p_complex Pre budding complex forming for soluble proteins
   H2O + GTP + PAS_chr3_0507_M8 => Phosphate + H+ + GDP + PAS_chr3_0507_M8_COP_coated  (endoplasmic reticulum)

13387. PAS chr3 0507 M9 ERAD misfold sec Kar2p complex
   13 ATP + 13 H2O + PAS_chr3_0507_M9 => 13 ADP + 13 Phosphate + 13 H+ + PAS_chr3_0507_M9_misf  (endoplasmic reticulum)

13388. PAS chr3 0507 M9 ERAD2B
   PAS_chr3_0507_M9_misf => PAS_chr3_0507_M9_misf_G1  (endoplasmic reticulum)

13389. PAS_chr3_0507_M9_ER demanosylation_s_ERAD3A_sec_Mns1p_complex
   H2O + PAS_chr3_0507_M9_misf_G1 => D-Mannose + PAS_chr3_0507_M9_misf_G2  (endoplasmic reticulum)

13390. PAS_chr3_0507_M9_ERNG_FL_NG_Htm1p_Pdi1P complex ER demanosylation
   H2O + PAS_chr3_0507_M9_misf_G2 => D-Mannose + PAS_chr3_0507_M9_misf_G3  (endoplasmic reticulum)

13391. PAS chr3 0507 M9 GPImisfoldII
   PAS_chr3_0507_M9_misf_G3 => PAS_chr3_0507_M9_misf_G4  (endoplasmic reticulum)

13392. PAS_chr3_0507_M9_Survaliancecplx formation of misfoled protein_Yos9p_Hrd3p_Hrd1p_Usa1p_Der1p
   PAS_chr3_0507_M9_misf_G4 => PAS_chr3_0507_M9_misf_G5  (endoplasmic reticulum)

13393. PAS chr3 0507 M9 cycle accumulation
   PAS_chr3_0507_M9_misf => PAS_chr3_0507_M9_misf2  (endoplasmic reticulum)

13394. PAS chr3 0507 M9 cycle accumulation sec acc kar2p complex
   130 ATP + 130 H2O + PAS_chr3_0507_M9_misf2 => 130 ADP + 130 Phosphate + 130 H+ + PAS_chr3_0507_M9_misfolding_acc  (endoplasmic reticulum)

13395. PAS_chr3_0510 folding into c
   PAS_chr3_0510_peptide => PAS_chr3_0510_folding  (cytoplasm)

13396. PAS_chr3_0510 Misfolding
   PAS_chr3_0510_folding => PAS_chr3_0510_misfolding  (cytoplasm)

13397. PAS_chr3_0510 Misfolding
   PAS_chr3_0510_misfolding => PAS_chr3_0510_subunit  (cytoplasm)

13398. r_PAS_chr3_0510_subunit_degradation
   725 H2O + 725 ATP + PAS_chr3_0510_subunit => 725 H+ + 725 Phosphate + 30 L-Glutamine + 60 L-Glutamate + 725 ADP + 9 L-Methionine + 53 L-Serine + 26 L-Alanine + 40 L-Aspartate + 19 Glycine + 31 L-Asparagine + 34 L-Arginine + L-Tryptophan + 14 L-Phenylalanine + 56 L-Lysine + 20 L-Tyrosine + 31 L-Threonine + 3 L-Cysteine + 51 L-Leucine + 14 L-Histidine + 14 L-Valine + 20 L-Proline + 33 L-Isoleucine  (cytoplasm)

13399. PAS_chr3_0511_Post_translation_PSTA_sec_RAC_complex
   PAS_chr3_0511_peptide => PAS_chr3_0511_translocate_1  (cytoplasm)

13400. PAS_chr3_0511_Post_translation_PSTA_sec_Ssa1_Ydj1_Snl1_complex
   H2O + ATP + PAS_chr3_0511_translocate_1 => H+ + Phosphate + ADP + PAS_chr3_0511_translocate_2  (cytoplasm)

13401. PAS_chr3_0511_Post_translation_PSTA_sec_SEC61SEC63C_complex
   PAS_chr3_0511_translocate_2 => PAS_chr3_0511_translocate_3  (cytoplasm)

13402. PAS_chr3_0511_ERNG_NG_OSTC_complex ER N-glycosylation
   (Glc)3(GlcNAc)2(Man)9(PP-Dol)1 + PAS_chr3_0511 => Dolichyl phosphate + PAS_chr3_0511_G3M9  (endoplasmic reticulum)

13403. PAS_chr3_0511_ERNG_FLI_NG_Cwh41p_complex ER Glycan trimming I
   H2O + PAS_chr3_0511_G3M9 => D-Glucose + PAS_chr3_0511_G2M9  (endoplasmic reticulum)

13404. PAS_chr3_0511_ERNG_FLII_NG_Rot2p_complex ER Glycan trimming II
   H2O + PAS_chr3_0511_G2M9 => D-Glucose + PAS_chr3_0511_G1M9  (endoplasmic reticulum)

13405. PAS_chr3_0511_ERNG_FLIII_NG_Rot2p_complex ER Glycan trimming III
   H2O + PAS_chr3_0511_G1M9 => D-Glucose + PAS_chr3_0511_M9  (endoplasmic reticulum)

13406. PAS_chr3_0511_ERNG_FLIV_NG_Mns1p_complex ER demanosylation I
   H2O + PAS_chr3_0511_M9 => D-Mannose + PAS_chr3_0511_M8  (endoplasmic reticulum)

13407. PAS_chr3_0511_M8_COPII_TransM_ERGL1B_sec_Sec12p_Sar1p_Sec23p_Sec24p_Bet1p_Bos1p_complex Pre budding complex forming for soluble proteins
   H2O + GTP + PAS_chr3_0511_M8 => Phosphate + H+ + GDP + PAS_chr3_0511_M8_COP_coated  (endoplasmic reticulum)

13408. PAS_chr3_0511_M8_COPII_TransM_ERGL1B_sec_Sec12p_Sar1p_Shl23p_Lst1p_Bet1p_Bos1p_complex Pre budding complex forming for soluble proteins
   H2O + GTP + PAS_chr3_0511_M8 => Phosphate + H+ + GDP + PAS_chr3_0511_M8_COP_coated  (endoplasmic reticulum)

13409. PAS chr3 0511 M9 ERAD misfold sec Kar2p complex
   14 ATP + 14 H2O + PAS_chr3_0511_M9 => 14 ADP + 14 Phosphate + 14 H+ + PAS_chr3_0511_M9_misf  (endoplasmic reticulum)

13410. PAS chr3 0511 M9 ERAD2B
   PAS_chr3_0511_M9_misf => PAS_chr3_0511_M9_misf_G1  (endoplasmic reticulum)

13411. PAS_chr3_0511_M9_ER demanosylation_s_ERAD3A_sec_Mns1p_complex
   H2O + PAS_chr3_0511_M9_misf_G1 => D-Mannose + PAS_chr3_0511_M9_misf_G2  (endoplasmic reticulum)

13412. PAS_chr3_0511_M9_ERNG_FL_NG_Htm1p_Pdi1P complex ER demanosylation
   H2O + PAS_chr3_0511_M9_misf_G2 => D-Mannose + PAS_chr3_0511_M9_misf_G3  (endoplasmic reticulum)

13413. PAS chr3 0511 M9 GPImisfoldII
   PAS_chr3_0511_M9_misf_G3 => PAS_chr3_0511_M9_misf_G4  (endoplasmic reticulum)

13414. PAS_chr3_0511_M9_Survaliancecplx formation of misfoled protein_Yos9p_Hrd3p_Hrd1p_Usa1p_Der1p
   PAS_chr3_0511_M9_misf_G4 => PAS_chr3_0511_M9_misf_G5  (endoplasmic reticulum)

13415. PAS chr3 0511 M9 cycle accumulation
   PAS_chr3_0511_M9_misf => PAS_chr3_0511_M9_misf2  (endoplasmic reticulum)

13416. PAS chr3 0511 M9 cycle accumulation sec acc kar2p complex
   140 ATP + 140 H2O + PAS_chr3_0511_M9_misf2 => 140 ADP + 140 Phosphate + 140 H+ + PAS_chr3_0511_M9_misfolding_acc  (endoplasmic reticulum)

13417. PAS_chr3_0512 folding into c
   PAS_chr3_0512_peptide => PAS_chr3_0512_folding  (cytoplasm)

13418. PAS_chr3_0512 Misfolding
   PAS_chr3_0512_folding => PAS_chr3_0512_misfolding  (cytoplasm)

13419. PAS_chr3_0512 Misfolding
   PAS_chr3_0512_misfolding => PAS_chr3_0512_subunit  (cytoplasm)

13420. r_PAS_chr3_0512_subunit_degradation
   1007 H2O + 1007 ATP + PAS_chr3_0512_subunit => 1007 H+ + 1007 Phosphate + 19 L-Glutamine + 67 L-Glutamate + 1007 ADP + 13 L-Methionine + 85 L-Serine + 32 L-Alanine + 86 L-Aspartate + 40 Glycine + 37 L-Asparagine + 28 L-Arginine + 4 L-Tryptophan + 29 L-Phenylalanine + 52 L-Lysine + 28 L-Tyrosine + 43 L-Threonine + 3 L-Cysteine + 73 L-Leucine + 12 L-Histidine + 40 L-Valine + 44 L-Proline + 41 L-Isoleucine  (cytoplasm)